A KEGG organism pathway
Organism: Oryza brachyantha (malo sina) (Eukaryotes > Plants > Monocots > Grass family)
Genes are placed on KEGG's reference pathway by orthology. The organism may not use every step.

[Reaction sequence 1]
(1) Acetyl-[acyl-carrier protein] + Malonyl-[acyl-carrier protein] => Acetoacetyl-[acp]. Acetyl-[acyl-carrier protein] + Malonyl-[acyl-carrier protein] <=> Acetoacetyl-[acp] + CO2 + Acyl-carrier protein (R04355, EC 2.3.1.179). Catalysed by 3-oxoacyl-[acyl-carrier-protein] synthase II: 102706574, 102709559, 102710040, 102710482, 102718625.
(2) Acetoacetyl-[acp] => (3R)-3-Hydroxybutanoyl-[acyl-carrier protein]. (3R)-3-Hydroxybutanoyl-[acyl-carrier protein] + NADP+ <=> Acetoacetyl-[acp] + NADPH + H+ (R04533, EC 1.1.1.100). Catalysed by 3-oxoacyl-[acyl-carrier protein] reductase: 102706041, 102711151, 102713424, 102721743, 102722232, 121053897, 121055003, 121055036.
(3) (3R)-3-Hydroxybutanoyl-[acyl-carrier protein] => But-2-enoyl-[acyl-carrier protein]. (3R)-3-Hydroxybutanoyl-[acyl-carrier protein] <=> But-2-enoyl-[acyl-carrier protein] + H2O (R04428, EC 4.2.1.59). Catalysed by 3-hydroxyacyl-[acyl-carrier-protein] dehydratase: 102708174, 102719864.
(4) But-2-enoyl-[acyl-carrier protein] => Butyryl-[acp]. Butyryl-[acp] + NAD+ <=> But-2-enoyl-[acyl-carrier protein] + NADH + H+ (R04429, EC 1.3.1.9). Catalysed by enoyl-[acyl-carrier protein] reductase I: 102700544, 102719321. Alternatively: Butyryl-[acp] + NADP+ <=> But-2-enoyl-[acyl-carrier protein] + NADPH + H+ (R04430, EC 1.3.1.10, 1.3.1.-). Catalysed by enoyl-[acyl-carrier protein] reductase I: 102700544, 102719321; mitochondrial enoyl-[acyl-carrier protein] reductase / trans-2-enoyl-CoA reductase: 102703069.
(5) Butyryl-[acp] + Malonyl-[acyl-carrier protein] => 3-Oxohexanoyl-[acp]. Butyryl-[acp] + Malonyl-[acyl-carrier protein] <=> 3-Oxohexanoyl-[acp] + CO2 + Acyl-carrier protein (R04952, EC 2.3.1.179). Catalysed by 3-oxoacyl-[acyl-carrier-protein] synthase II: 102706574, 102709559, 102710040, 102710482, 102718625.
(6) 3-Oxohexanoyl-[acp] => (3R)-3-Hydroxyhexanoyl-[acyl-carrier protein]. (3R)-3-Hydroxyhexanoyl-[acyl-carrier protein] + NADP+ <=> 3-Oxohexanoyl-[acp] + NADPH + H+ (R04953, EC 1.1.1.100). Catalysed by 3-oxoacyl-[acyl-carrier protein] reductase: 102706041, 102711151, 102713424, 102721743, 102722232, 121053897, 121055003, 121055036.
(7) (3R)-3-Hydroxyhexanoyl-[acyl-carrier protein] => trans-Hex-2-enoyl-[acp]. (3R)-3-Hydroxyhexanoyl-[acyl-carrier protein] <=> trans-Hex-2-enoyl-[acp] + H2O (R04954, EC 4.2.1.59). Catalysed by 3-hydroxyacyl-[acyl-carrier-protein] dehydratase: 102708174, 102719864.
(8) trans-Hex-2-enoyl-[acp] => Hexanoyl-[acp]. Hexanoyl-[acp] + NAD+ <=> trans-Hex-2-enoyl-[acp] + NADH + H+ (R04955, EC 1.3.1.9). Catalysed by enoyl-[acyl-carrier protein] reductase I: 102700544, 102719321. Alternatively: Hexanoyl-[acp] + NADP+ <=> trans-Hex-2-enoyl-[acp] + NADPH + H+ (R04956, EC 1.3.1.10, 1.3.1.-). Catalysed by enoyl-[acyl-carrier protein] reductase I: 102700544, 102719321; mitochondrial enoyl-[acyl-carrier protein] reductase / trans-2-enoyl-CoA reductase: 102703069.
(9) Hexanoyl-[acp] + Malonyl-[acyl-carrier protein] => 3-Oxooctanoyl-[acp]. Hexanoyl-[acp] + Malonyl-[acyl-carrier protein] <=> 3-Oxooctanoyl-[acp] + CO2 + Acyl-carrier protein (R04957, EC 2.3.1.179). Catalysed by 3-oxoacyl-[acyl-carrier-protein] synthase II: 102706574, 102709559, 102710040, 102710482, 102718625.
(10) 3-Oxooctanoyl-[acp] => (3R)-3-Hydroxyoctanoyl-[acyl-carrier protein]. (3R)-3-Hydroxyoctanoyl-[acyl-carrier protein] + NADP+ <=> 3-Oxooctanoyl-[acp] + NADPH + H+ (R04536, EC 1.1.1.100). Catalysed by 3-oxoacyl-[acyl-carrier protein] reductase: 102706041, 102711151, 102713424, 102721743, 102722232, 121053897, 121055003, 121055036.
(11) (3R)-3-Hydroxyoctanoyl-[acyl-carrier protein] => trans-Oct-2-enoyl-[acp]. (3R)-3-Hydroxyoctanoyl-[acyl-carrier protein] <=> trans-Oct-2-enoyl-[acp] + H2O (R04537, EC 4.2.1.59). Catalysed by 3-hydroxyacyl-[acyl-carrier-protein] dehydratase: 102708174, 102719864.
(12) trans-Oct-2-enoyl-[acp] => Octanoyl-[acp]. Octanoyl-[acp] + NAD+ <=> trans-Oct-2-enoyl-[acp] + NADH + H+ (R04958, EC 1.3.1.9). Catalysed by enoyl-[acyl-carrier protein] reductase I: 102700544, 102719321. Alternatively: Octanoyl-[acp] + NADP+ <=> trans-Oct-2-enoyl-[acp] + NADPH + H+ (R04959, EC 1.3.1.10, 1.3.1.-). Catalysed by enoyl-[acyl-carrier protein] reductase I: 102700544, 102719321; mitochondrial enoyl-[acyl-carrier protein] reductase / trans-2-enoyl-CoA reductase: 102703069.
(13) Octanoyl-[acp] + Malonyl-[acyl-carrier protein] => 3-Oxodecanoyl-[acp]. Octanoyl-[acp] + Malonyl-[acyl-carrier protein] <=> 3-Oxodecanoyl-[acp] + CO2 + Acyl-carrier protein (R04960, EC 2.3.1.179). Catalysed by 3-oxoacyl-[acyl-carrier-protein] synthase II: 102706574, 102709559, 102710040, 102710482, 102718625.
(14) 3-Oxodecanoyl-[acp] => (3R)-3-Hydroxydecanoyl-[acyl-carrier protein]. (3R)-3-Hydroxydecanoyl-[acyl-carrier protein] + NADP+ <=> 3-Oxodecanoyl-[acp] + NADPH (R04534, EC 1.1.1.100). Catalysed by 3-oxoacyl-[acyl-carrier protein] reductase: 102706041, 102711151, 102713424, 102721743, 102722232, 121053897, 121055003, 121055036.
(15) (3R)-3-Hydroxydecanoyl-[acyl-carrier protein] => trans-Dec-2-enoyl-[acp]. (3R)-3-Hydroxydecanoyl-[acyl-carrier protein] <=> trans-Dec-2-enoyl-[acp] + H2O (R04535, EC 4.2.1.59). Catalysed by 3-hydroxyacyl-[acyl-carrier-protein] dehydratase: 102708174, 102719864.
(16) trans-Dec-2-enoyl-[acp] => Decanoyl-[acp]. Decanoyl-[acp] + NAD+ <=> trans-Dec-2-enoyl-[acp] + NADH + H+ (R04961, EC 1.3.1.9). Catalysed by enoyl-[acyl-carrier protein] reductase I: 102700544, 102719321. Alternatively: Decanoyl-[acp] + NADP+ <=> trans-Dec-2-enoyl-[acp] + NADPH + H+ (R04962, EC 1.3.1.10, 1.3.1.-). Catalysed by enoyl-[acyl-carrier protein] reductase I: 102700544, 102719321; mitochondrial enoyl-[acyl-carrier protein] reductase / trans-2-enoyl-CoA reductase: 102703069.
(17) Decanoyl-[acp] + Malonyl-[acyl-carrier protein] => 3-Oxododecanoyl-[acp]. Decanoyl-[acp] + Malonyl-[acyl-carrier protein] <=> 3-Oxododecanoyl-[acp] + CO2 + Acyl-carrier protein (R04963, EC 2.3.1.179). Catalysed by 3-oxoacyl-[acyl-carrier-protein] synthase II: 102706574, 102709559, 102710040, 102710482, 102718625.
(18) 3-Oxododecanoyl-[acp] => (3R)-3-Hydroxydodecanoyl-[acyl-carrier protein]. (3R)-3-Hydroxydodecanoyl-[acyl-carrier protein] + NADP+ <=> 3-Oxododecanoyl-[acp] + NADPH + H+ (R04964, EC 1.1.1.100). Catalysed by 3-oxoacyl-[acyl-carrier protein] reductase: 102706041, 102711151, 102713424, 102721743, 102722232, 121053897, 121055003, 121055036.
(19) (3R)-3-Hydroxydodecanoyl-[acyl-carrier protein] => trans-Dodec-2-enoyl-[acp]. (3R)-3-Hydroxydodecanoyl-[acyl-carrier protein] <=> trans-Dodec-2-enoyl-[acp] + H2O (R04965, EC 4.2.1.59). Catalysed by 3-hydroxyacyl-[acyl-carrier-protein] dehydratase: 102708174, 102719864.
(20) trans-Dodec-2-enoyl-[acp] => Dodecanoyl-[acyl-carrier protein]. Dodecanoyl-[acyl-carrier protein] + NAD+ <=> trans-Dodec-2-enoyl-[acp] + NADH + H+ (R04724, EC 1.3.1.9). Catalysed by enoyl-[acyl-carrier protein] reductase I: 102700544, 102719321. Alternatively: Dodecanoyl-[acyl-carrier protein] + NADP+ <=> trans-Dodec-2-enoyl-[acp] + NADPH + H+ (R04725, EC 1.3.1.10, 1.3.1.-). Catalysed by enoyl-[acyl-carrier protein] reductase I: 102700544, 102719321; mitochondrial enoyl-[acyl-carrier protein] reductase / trans-2-enoyl-CoA reductase: 102703069.
(21) Dodecanoyl-[acyl-carrier protein] + Malonyl-[acyl-carrier protein] => 3-Oxotetradecanoyl-[acp]. Dodecanoyl-[acyl-carrier protein] + Malonyl-[acyl-carrier protein] <=> 3-Oxotetradecanoyl-[acp] + CO2 + Acyl-carrier protein (R04726, EC 2.3.1.179). Catalysed by 3-oxoacyl-[acyl-carrier-protein] synthase II: 102706574, 102709559, 102710040, 102710482, 102718625.
(22) 3-Oxotetradecanoyl-[acp] => (3R)-3-Hydroxytetradecanoyl-[acyl-carrier protein]. (3R)-3-Hydroxytetradecanoyl-[acyl-carrier protein] + NADP+ <=> 3-Oxotetradecanoyl-[acp] + NADPH + H+ (R04566, EC 1.1.1.100). Catalysed by 3-oxoacyl-[acyl-carrier protein] reductase: 102706041, 102711151, 102713424, 102721743, 102722232, 121053897, 121055003, 121055036.
(23) (3R)-3-Hydroxytetradecanoyl-[acyl-carrier protein] => trans-Tetradec-2-enoyl-[acp]. (3R)-3-Hydroxytetradecanoyl-[acyl-carrier protein] <=> trans-Tetradec-2-enoyl-[acp] + H2O (R04568, EC 4.2.1.59). Catalysed by 3-hydroxyacyl-[acyl-carrier-protein] dehydratase: 102708174, 102719864.
(24) trans-Tetradec-2-enoyl-[acp] => Tetradecanoyl-[acp]. Tetradecanoyl-[acp] + NAD+ <=> trans-Tetradec-2-enoyl-[acp] + NADH + H+ (R04966, EC 1.3.1.9). Catalysed by enoyl-[acyl-carrier protein] reductase I: 102700544, 102719321. Alternatively: Tetradecanoyl-[acp] + NADP+ <=> trans-Tetradec-2-enoyl-[acp] + NADPH + H+ (R04967, EC 1.3.1.10, 1.3.1.-). Catalysed by enoyl-[acyl-carrier protein] reductase I: 102700544, 102719321; mitochondrial enoyl-[acyl-carrier protein] reductase / trans-2-enoyl-CoA reductase: 102703069.
(25) Tetradecanoyl-[acp] + Malonyl-[acyl-carrier protein] => 3-Oxohexadecanoyl-[acp]. Tetradecanoyl-[acp] + Malonyl-[acyl-carrier protein] <=> 3-Oxohexadecanoyl-[acp] + CO2 + Acyl-carrier protein (R04968, EC 2.3.1.179). Catalysed by 3-oxoacyl-[acyl-carrier-protein] synthase II: 102706574, 102709559, 102710040, 102710482, 102718625.
(26) 3-Oxohexadecanoyl-[acp] => (3R)-3-Hydroxypalmitoyl-[acyl-carrier protein]. (3R)-3-Hydroxypalmitoyl-[acyl-carrier protein] + NADP+ <=> 3-Oxohexadecanoyl-[acp] + NADPH + H+ (R04543, EC 1.1.1.100). Catalysed by 3-oxoacyl-[acyl-carrier protein] reductase: 102706041, 102711151, 102713424, 102721743, 102722232, 121053897, 121055003, 121055036.
(27) (3R)-3-Hydroxypalmitoyl-[acyl-carrier protein] => trans-Hexadec-2-enoyl-[acp]. (3R)-3-Hydroxypalmitoyl-[acyl-carrier protein] <=> trans-Hexadec-2-enoyl-[acp] + H2O (R04544, EC 4.2.1.59). Catalysed by 3-hydroxyacyl-[acyl-carrier-protein] dehydratase: 102708174, 102719864.
(28) trans-Hexadec-2-enoyl-[acp] => Hexadecanoyl-[acp]. Hexadecanoyl-[acp] + NAD+ <=> trans-Hexadec-2-enoyl-[acp] + NADH + H+ (R04969, EC 1.3.1.9). Catalysed by enoyl-[acyl-carrier protein] reductase I: 102700544, 102719321. Alternatively: Hexadecanoyl-[acp] + NADP+ <=> trans-Hexadec-2-enoyl-[acp] + NADPH + H+ (R04970, EC 1.3.1.10, 1.3.1.-). Catalysed by enoyl-[acyl-carrier protein] reductase I: 102700544, 102719321; mitochondrial enoyl-[acyl-carrier protein] reductase / trans-2-enoyl-CoA reductase: 102703069.

[Reaction sequence 2]
(1) Palmitoyl-CoA => trans-Hexadec-2-enoyl-CoA. Palmitoyl-CoA + FAD <=> trans-Hexadec-2-enoyl-CoA + FADH2 (R01279, EC 1.3.3.6, 1.3.8.7). Catalysed by acyl-CoA oxidase: 102699828, 102714382, 102718841, 102722216, 102722433; acyl-CoA dehydrogenase: 102709857.
(2) trans-Hexadec-2-enoyl-CoA <=> (S)-3-Hydroxyhexadecanoyl-CoA. (S)-3-Hydroxyhexadecanoyl-CoA <=> trans-Hexadec-2-enoyl-CoA + H2O (R04738, EC 4.2.1.17). Catalysed by enoyl-CoA hydratase: 102702452; enoyl-CoA hydratase/3-hydroxyacyl-CoA dehydrogenase: 102700056, 102715892, 102721898.
(3) (S)-3-Hydroxyhexadecanoyl-CoA <=> 3-Oxopalmitoyl-CoA. (S)-3-Hydroxyhexadecanoyl-CoA + NAD+ <=> 3-Oxopalmitoyl-CoA + NADH + H+ (R04737, EC 1.1.1.211, 1.1.1.35). Catalysed by enoyl-CoA hydratase/3-hydroxyacyl-CoA dehydrogenase: 102700056, 102715892, 102721898.
(4) 3-Oxopalmitoyl-CoA <=> Tetradecanoyl-CoA + Acetyl-CoA. Tetradecanoyl-CoA + Acetyl-CoA <=> CoA + 3-Oxopalmitoyl-CoA (R03991, EC 2.3.1.16). Catalysed by acetyl-CoA acyltransferase 1: 102707435, 102720408.
(5) Tetradecanoyl-CoA => trans-Tetradec-2-enoyl-CoA. Tetradecanoyl-CoA + FAD <=> trans-Tetradec-2-enoyl-CoA + FADH2 (R03990, EC 1.3.3.6, 1.3.8.7). Catalysed by acyl-CoA oxidase: 102699828, 102714382, 102718841, 102722216, 102722433; acyl-CoA dehydrogenase: 102709857.
(6) trans-Tetradec-2-enoyl-CoA <=> (S)-3-Hydroxytetradecanoyl-CoA. (S)-3-Hydroxytetradecanoyl-CoA <=> trans-Tetradec-2-enoyl-CoA + H2O (R04740, EC 4.2.1.17). Catalysed by enoyl-CoA hydratase: 102702452; enoyl-CoA hydratase/3-hydroxyacyl-CoA dehydrogenase: 102700056, 102715892, 102721898.
(7) (S)-3-Hydroxytetradecanoyl-CoA <=> 3-Oxotetradecanoyl-CoA. (S)-3-Hydroxytetradecanoyl-CoA + NAD+ <=> 3-Oxotetradecanoyl-CoA + NADH (R04739, EC 1.1.1.211, 1.1.1.35). Catalysed by enoyl-CoA hydratase/3-hydroxyacyl-CoA dehydrogenase: 102700056, 102715892, 102721898.
(8) 3-Oxotetradecanoyl-CoA <=> Lauroyl-CoA + Acetyl-CoA. Lauroyl-CoA + Acetyl-CoA <=> CoA + 3-Oxotetradecanoyl-CoA (R03858, EC 2.3.1.16). Catalysed by acetyl-CoA acyltransferase 1: 102707435, 102720408.
(9) Lauroyl-CoA => 2-trans-Dodecenoyl-CoA. Lauroyl-CoA + FAD <=> 2-trans-Dodecenoyl-CoA + FADH2 (R03857, EC 1.3.3.6, 1.3.8.7). Catalysed by acyl-CoA oxidase: 102699828, 102714382, 102718841, 102722216, 102722433; acyl-CoA dehydrogenase: 102709857.
(10) 2-trans-Dodecenoyl-CoA <=> (S)-3-Hydroxydodecanoyl-CoA. (S)-3-Hydroxydodecanoyl-CoA <=> 2-trans-Dodecenoyl-CoA + H2O (R04170, EC 4.2.1.17). Catalysed by enoyl-CoA hydratase: 102702452; enoyl-CoA hydratase/3-hydroxyacyl-CoA dehydrogenase: 102700056, 102715892, 102721898.
(11) (S)-3-Hydroxydodecanoyl-CoA <=> 3-Oxododecanoyl-CoA. (S)-3-Hydroxydodecanoyl-CoA + NAD+ <=> 3-Oxododecanoyl-CoA + NADH + H+ (R04741, EC 1.1.1.211, 1.1.1.35). Catalysed by enoyl-CoA hydratase/3-hydroxyacyl-CoA dehydrogenase: 102700056, 102715892, 102721898.
(12) 3-Oxododecanoyl-CoA <=> Decanoyl-CoA + Acetyl-CoA. Decanoyl-CoA + Acetyl-CoA <=> CoA + 3-Oxododecanoyl-CoA (R04742, EC 2.3.1.16). Catalysed by acetyl-CoA acyltransferase 1: 102707435, 102720408.
(13) Decanoyl-CoA => trans-Dec-2-enoyl-CoA. Decanoyl-CoA + FAD <=> trans-Dec-2-enoyl-CoA + FADH2 (R04754, EC 1.3.3.6, 1.3.8.7). Catalysed by acyl-CoA oxidase: 102699828, 102714382, 102718841, 102722216, 102722433; acyl-CoA dehydrogenase: 102709857.
(14) trans-Dec-2-enoyl-CoA <=> (S)-Hydroxydecanoyl-CoA. (S)-Hydroxydecanoyl-CoA <=> trans-Dec-2-enoyl-CoA + H2O (R04744, EC 4.2.1.17). Catalysed by enoyl-CoA hydratase: 102702452; enoyl-CoA hydratase/3-hydroxyacyl-CoA dehydrogenase: 102700056, 102715892, 102721898.
(15) (S)-Hydroxydecanoyl-CoA <=> 3-Oxodecanoyl-CoA. (S)-Hydroxydecanoyl-CoA + NAD+ <=> 3-Oxodecanoyl-CoA + NADH + H+ (R04743, EC 1.1.1.211, 1.1.1.35). Catalysed by enoyl-CoA hydratase/3-hydroxyacyl-CoA dehydrogenase: 102700056, 102715892, 102721898.
(16) 3-Oxodecanoyl-CoA <=> Octanoyl-CoA + Acetyl-CoA. Octanoyl-CoA + Acetyl-CoA <=> CoA + 3-Oxodecanoyl-CoA (R03778, EC 2.3.1.16). Catalysed by acetyl-CoA acyltransferase 1: 102707435, 102720408.
(17) Octanoyl-CoA => trans-Oct-2-enoyl-CoA. Octanoyl-CoA + FAD <=> trans-Oct-2-enoyl-CoA + FADH2 (R03777, EC 1.3.3.6, 1.3.8.7). Catalysed by acyl-CoA oxidase: 102699828, 102714382, 102718841, 102722216, 102722433; acyl-CoA dehydrogenase: 102709857.
(18) trans-Oct-2-enoyl-CoA <=> (S)-3-Hydroxyoctanoyl-CoA. (S)-3-Hydroxyoctanoyl-CoA <=> trans-Oct-2-enoyl-CoA + H2O (R04746, EC 4.2.1.17). Catalysed by enoyl-CoA hydratase: 102702452; enoyl-CoA hydratase/3-hydroxyacyl-CoA dehydrogenase: 102700056, 102715892, 102721898.
(19) (S)-3-Hydroxyoctanoyl-CoA <=> 3-Oxooctanoyl-CoA. (S)-3-Hydroxyoctanoyl-CoA + NAD+ <=> 3-Oxooctanoyl-CoA + NADH + H+ (R04745, EC 1.1.1.211, 1.1.1.35). Catalysed by enoyl-CoA hydratase/3-hydroxyacyl-CoA dehydrogenase: 102700056, 102715892, 102721898.
(20) 3-Oxooctanoyl-CoA <=> Hexanoyl-CoA + Acetyl-CoA. Hexanoyl-CoA + Acetyl-CoA <=> CoA + 3-Oxooctanoyl-CoA (R04747, EC 2.3.1.16). Catalysed by acetyl-CoA acyltransferase 1: 102707435, 102720408.
(21) Hexanoyl-CoA => trans-Hex-2-enoyl-CoA. Hexanoyl-CoA + FAD <=> trans-Hex-2-enoyl-CoA + FADH2 (R04751, EC 1.3.3.6, 1.3.8.7). Catalysed by acyl-CoA oxidase: 102699828, 102714382, 102718841, 102722216, 102722433; acyl-CoA dehydrogenase: 102709857.
(22) trans-Hex-2-enoyl-CoA <=> (S)-Hydroxyhexanoyl-CoA. (S)-Hydroxyhexanoyl-CoA <=> trans-Hex-2-enoyl-CoA + H2O (R04749, EC 4.2.1.17). Catalysed by enoyl-CoA hydratase: 102702452; enoyl-CoA hydratase/3-hydroxyacyl-CoA dehydrogenase: 102700056, 102715892, 102721898.
(23) (S)-Hydroxyhexanoyl-CoA <=> 3-Oxohexanoyl-CoA. (S)-Hydroxyhexanoyl-CoA + NAD+ <=> 3-Oxohexanoyl-CoA + NADH + H+ (R04748, EC 1.1.1.211, 1.1.1.35). Catalysed by enoyl-CoA hydratase/3-hydroxyacyl-CoA dehydrogenase: 102700056, 102715892, 102721898.
(24) 3-Oxohexanoyl-CoA <=> Butanoyl-CoA + Acetyl-CoA. Acetyl-CoA + Butanoyl-CoA <=> CoA + 3-Oxohexanoyl-CoA (R01177, EC 2.3.1.16, 2.3.1.9). Catalysed by acetyl-CoA C-acetyltransferase: 102710531, 102712566; acetyl-CoA acyltransferase 1: 102707435, 102720408.
(25) Butanoyl-CoA <=> Crotonoyl-CoA. Butanoyl-CoA + FAD <=> FADH2 + Crotonoyl-CoA (R01175, EC 1.3.3.6, 1.3.8.7). Catalysed by acyl-CoA oxidase: 102699828, 102714382, 102718841, 102722216, 102722433; acyl-CoA dehydrogenase: 102709857.
(26) Crotonoyl-CoA <=> (S)-3-Hydroxybutanoyl-CoA. (S)-3-Hydroxybutanoyl-CoA <=> Crotonoyl-CoA + H2O (R03026, EC 4.2.1.17). Catalysed by enoyl-CoA hydratase: 102702452; enoyl-CoA hydratase/3-hydroxyacyl-CoA dehydrogenase: 102700056, 102715892, 102721898.
(27) (S)-3-Hydroxybutanoyl-CoA <=> Acetoacetyl-CoA. (S)-3-Hydroxybutanoyl-CoA + NAD+ <=> Acetoacetyl-CoA + NADH + H+ (R01975, EC 1.1.1.35). Catalysed by enoyl-CoA hydratase/3-hydroxyacyl-CoA dehydrogenase: 102700056, 102715892, 102721898.
(28) Acetoacetyl-CoA <=> Acetyl-CoA. 2 Acetyl-CoA <=> CoA + Acetoacetyl-CoA (R00238, EC 2.3.1.16, 2.3.1.9). Catalysed by acetyl-CoA C-acetyltransferase: 102710531, 102712566; acetyl-CoA acyltransferase 1: 102707435, 102720408.

[Reaction sequence 3 (genes listed for only part of it)]
(1) Acetyl-CoA => Malonyl-CoA. ATP + Acetyl-CoA + HCO3- <=> ADP + Orthophosphate + Malonyl-CoA (R00742, EC 6.4.1.2). Catalysed by acetyl-CoA carboxylase / biotin carboxylase 1: 102702377, 102722424.
(2) Malonyl-CoA => Malonyl-[acyl-carrier protein]. Malonyl-CoA + Acyl-carrier protein <=> CoA + Malonyl-[acyl-carrier protein] (R01626, EC 2.3.1.39). Catalysed by [acyl-carrier-protein] S-malonyltransferase: 102717695.
(3) From the substrate of step 1: Acetyl-CoA => Acetyl-[acyl-carrier protein]. Reaction R01624. No gene is listed for this step.
(4) Acetyl-[acyl-carrier protein] + Malonyl-[acyl-carrier protein] => Acetoacetyl-[acp]. Reaction R04355 (102706574, 102709559, 102710040, 102710482, 102718625), as in step 1 of reaction sequence 1.
  Alternative to steps 3-4: Acetyl-CoA + Malonyl-[acyl-carrier protein] => Acetoacetyl-[acp]. Acetyl-CoA + Malonyl-[acyl-carrier protein] <=> Acetoacetyl-[acp] + CoA + CO2 (R10707, EC 2.3.1.180). Catalysed by 3-oxoacyl-[acyl-carrier-protein] synthase III: 102704795.

[Reaction sequence 4 (genes listed for only part of it)]
(1) (6Z,9Z,12Z,15Z,18Z,21Z)-Tetracosahexaenoyl-CoA => (2E,6Z,9Z,12Z,15Z,18Z,21Z)-Tetracosaheptaenoyl-CoA. (6Z,9Z,12Z,15Z,18Z,21Z)-Tetracosahexaenoyl-CoA + Oxygen <=> (2E,6Z,9Z,12Z,15Z,18Z,21Z)-Tetracosaheptaenoyl-CoA + Hydrogen peroxide (R07934, EC 1.3.3.6). Catalysed by acyl-CoA oxidase: 102699828, 102714382, 102718841, 102722216, 102722433.
(2) (2E,6Z,9Z,12Z,15Z,18Z,21Z)-Tetracosaheptaenoyl-CoA => (3R,6Z,9Z,12Z,15Z,18Z,21Z)-3-Hydroxytetracosahexaenoyl-CoA. Reaction R07935. No gene is listed for this step.
(3) (3R,6Z,9Z,12Z,15Z,18Z,21Z)-3-Hydroxytetracosahexaenoyl-CoA => (6Z,9Z,12Z,15Z,18Z,21Z)-3-Oxotetracosahexaenoyl-CoA. Reaction R07936. No gene is listed for this step.
(4) (6Z,9Z,12Z,15Z,18Z,21Z)-3-Oxotetracosahexaenoyl-CoA => (4Z,7Z,10Z,13Z,16Z,19Z)-Docosahexaenoyl-CoA. (4Z,7Z,10Z,13Z,16Z,19Z)-Docosahexaenoyl-CoA + Acetyl-CoA <=> CoA + (6Z,9Z,12Z,15Z,18Z,21Z)-3-Oxotetracosahexaenoyl-CoA (R07937, EC 2.3.1.16). Catalysed by acetyl-CoA acyltransferase 1: 102707435, 102720408.
(5) New starting compound: (6Z,9Z,12Z,15Z,18Z)-Tetracosapentaenoyl-CoA => (2E,6Z,9Z,12Z,15Z,18Z)-Tetracosahexaenoyl-CoA. (6Z,9Z,12Z,15Z,18Z)-Tetracosapentaenoyl-CoA + Oxygen <=> (2E,6Z,9Z,12Z,15Z,18Z)-Tetracosahexaenoyl-CoA + Hydrogen peroxide (R07950, EC 1.3.3.6). Catalysed by acyl-CoA oxidase: 102699828, 102714382, 102718841, 102722216, 102722433.
(6) (2E,6Z,9Z,12Z,15Z,18Z)-Tetracosahexaenoyl-CoA => (3R,6Z,9Z,12Z,15Z,18Z)-3-Hydroxytetracosapentaenoyl-CoA. Reaction R07951. No gene is listed for this step.
(7) (3R,6Z,9Z,12Z,15Z,18Z)-3-Hydroxytetracosapentaenoyl-CoA => (6Z,9Z,12Z,15Z,18Z)-3-Oxotetracosapentaenoyl-CoA. Reaction R07952. No gene is listed for this step.
(8) (6Z,9Z,12Z,15Z,18Z)-3-Oxotetracosapentaenoyl-CoA => (4Z,7Z,10Z,13Z,16Z)-Docosapentaenoyl-CoA. (4Z,7Z,10Z,13Z,16Z)-Docosapentaenoyl-CoA + Acetyl-CoA <=> CoA + (6Z,9Z,12Z,15Z,18Z)-3-Oxotetracosapentaenoyl-CoA (R07953, EC 2.3.1.16). Catalysed by acetyl-CoA acyltransferase 1: 102707435, 102720408.

[Further reactions]
  trans-Hex-2-enoyl-CoA => Hexanoyl-CoA. trans-Hex-2-enoyl-CoA + NADPH + H+ <=> Hexanoyl-CoA + NADP+ (R06985, EC 1.3.1.38). Catalysed by mitochondrial enoyl-[acyl-carrier protein] reductase / trans-2-enoyl-CoA reductase: 102703069.
  trans-Oct-2-enoyl-CoA => Octanoyl-CoA. Octanoyl-CoA + NADP+ <=> trans-Oct-2-enoyl-CoA + NADPH + H+ (R03776, EC 1.3.1.38). Catalysed by mitochondrial enoyl-[acyl-carrier protein] reductase / trans-2-enoyl-CoA reductase: 102703069.
  trans-Dec-2-enoyl-CoA => Decanoyl-CoA. Decanoyl-CoA + NADP+ <=> trans-Dec-2-enoyl-CoA + NADPH + H+ (R04753, EC 1.3.1.38). Catalysed by mitochondrial enoyl-[acyl-carrier protein] reductase / trans-2-enoyl-CoA reductase: 102703069.
  2-trans-Dodecenoyl-CoA => Lauroyl-CoA. Lauroyl-CoA + NADP+ <=> 2-trans-Dodecenoyl-CoA + NADPH + H+ (R03856, EC 1.3.1.38). Catalysed by mitochondrial enoyl-[acyl-carrier protein] reductase / trans-2-enoyl-CoA reductase: 102703069.
  trans-Tetradec-2-enoyl-CoA => Tetradecanoyl-CoA. Tetradecanoyl-CoA + NADP+ <=> trans-Tetradec-2-enoyl-CoA + NADPH + H+ (R03989, EC 1.3.1.38). Catalysed by mitochondrial enoyl-[acyl-carrier protein] reductase / trans-2-enoyl-CoA reductase: 102703069.
  trans-Hexadec-2-enoyl-CoA => Palmitoyl-CoA. Palmitoyl-CoA + NADP+ <=> trans-Hexadec-2-enoyl-CoA + NADPH + H+ (R01278, EC 1.3.1.38). Catalysed by mitochondrial enoyl-[acyl-carrier protein] reductase / trans-2-enoyl-CoA reductase: 102703069.
  Hexadecanoic acid => Palmitoyl-CoA. ATP + Hexadecanoic acid + CoA <=> AMP + Palmitoyl-CoA + Diphosphate (R01280, EC 6.2.1.3). Catalysed by long-chain-fatty-acid---CoA ligase: 102704190, 102705907, 102709410, 102709740, 102710129, 102713955, 102715072, 102719908, 102721703, 102722820.
  Hexadecanoyl-[acp] => Hexadecanoic acid. Hexadecanoyl-[acp] + H2O <=> Acyl-carrier protein + Hexadecanoic acid (R01706, EC 3.1.2.14). Catalysed by fatty acyl-ACP thioesterase B: 102700717, 102709182, 102714591.
  Hexadecanoyl-[acp] => 3-Oxostearoyl-[acp]. Hexadecanoyl-[acp] + Malonyl-[acyl-carrier protein] <=> 3-Oxostearoyl-[acp] + Acyl-carrier protein + CO2 (R07762, EC 2.3.1.179). Catalysed by 3-oxoacyl-[acyl-carrier-protein] synthase II: 102706574, 102709559, 102710040, 102710482, 102718625.
  3-Oxostearoyl-[acp] => (3R)-3-Hydroxyoctadecanoyl-[acyl-carrier protein]. 3-Oxostearoyl-[acp] + NADPH + H+ <=> (3R)-3-Hydroxyoctadecanoyl-[acyl-carrier protein] + NADP+ (R07763, EC 1.1.1.100). Catalysed by 3-oxoacyl-[acyl-carrier protein] reductase: 102706041, 102711151, 102713424, 102721743, 102722232, 121053897, 121055003, 121055036.
  (3R)-3-Hydroxyoctadecanoyl-[acyl-carrier protein] => (2E)-Octadecenoyl-[acp]. (3R)-3-Hydroxyoctadecanoyl-[acyl-carrier protein] <=> (2E)-Octadecenoyl-[acp] + H2O (R07764, EC 2.3.1.-, 4.2.1.-). Catalysed by 3-hydroxyacyl-[acyl-carrier-protein] dehydratase: 102708174, 102719864.
  (2E)-Octadecenoyl-[acp] => Octadecanoyl-[acyl-carrier protein]. (2E)-Octadecenoyl-[acp] + NADH + H+ <=> Octadecanoyl-[acyl-carrier protein] + NAD+ (R07765, EC 1.3.1.9). Catalysed by enoyl-[acyl-carrier protein] reductase I: 102700544, 102719321.
  Links Octadecanoyl-[acyl-carrier protein] and Oleoyl-[acyl-carrier protein]. Octadecanoyl-[acyl-carrier protein] + 2 Reduced ferredoxin + Oxygen + 2 H+ <=> Oleoyl-[acyl-carrier protein] + 2 Oxidized ferredoxin + 2 H2O (R03370, EC 1.14.19.2). Catalysed by acyl-[acyl-carrier protein] desaturase: 102705120, 102708427, 102717962, 102719536, 102721352, 102721950, 102722238, 102722516.
  Palmitoyl-CoA => Hexadecanoic acid. Palmitoyl-CoA + H2O <=> CoA + Hexadecanoic acid (R01274, EC 3.1.2.22). Catalysed by palmitoyl-protein thioesterase: 102721905, 102722531.
  3-Oxostearoyl-CoA => 3-Hydroxyoctadecanoyl-CoA. 3-Oxostearoyl-CoA + NADPH + H+ <=> 3-Hydroxyoctadecanoyl-CoA + NADP+ (R07759, EC 1.1.1.330). Catalysed by 17beta-estradiol 17-dehydrogenase / very-long-chain 3-oxoacyl-CoA reductase: 102711972, 102712253, 102712982, 102718092, 102718691, 102721994.
  3-Hydroxyoctadecanoyl-CoA => (2E)-Octadecenoyl-CoA. 3-Hydroxyoctadecanoyl-CoA <=> (2E)-Octadecenoyl-CoA + H2O (R07760, EC 4.2.1.134). Catalysed by very-long-chain (3R)-3-hydroxyacyl-CoA dehydratase: 102714459, 102717559, 102717835.
  (2E)-Octadecenoyl-CoA => Stearoyl-CoA. (2E)-Octadecenoyl-CoA + NADPH + H+ <=> Stearoyl-CoA + NADP+ (R07761, EC 1.3.1.93). Catalysed by very-long-chain enoyl-CoA reductase: 102717286.
  Links Oleoyl-CoA and Linoleoyl-CoA. Oleoyl-CoA + 2 Ferrocytochrome b5 + Oxygen + 2 H+ <=> Linoleoyl-CoA + 2 Ferricytochrome b5 + 2 H2O (R11043, EC 1.14.19.6). Catalysed by omega-6 fatty acid desaturase / acyl-lipid omega-6 desaturase (Delta-12 desaturase): 102719739.
  Malonate => Malonyl-CoA. ATP + Malonate + CoA <=> AMP + Diphosphate + Malonyl-CoA (R12300, EC 6.2.1.76, 6.2.1.-). Catalysed by malonyl-CoA/methylmalonyl-CoA synthetase: 102703440.

Name of this pathway: Fatty acid metabolism - Oryza brachyantha (malo sina)
KEGG pathway obr01212
Class: Pathway map

[Modules complete in this genome]
  beta-Oxidation, acyl-CoA synthesis (M00086)
  Fatty acid elongation in endoplasmic reticulum (M00415)
  Fatty acid biosynthesis, initiation (M00082)
  Fatty acid biosynthesis, elongation (M00083)
  beta-Oxidation (M00087)
